KBase model GCF_000012685.1: beta-Alanine metabolism
Organism: Myxococcus xanthus DK 1622
5 reactions and 16 genes.
The model file names no subsystems; reactions are grouped by the subsystem or pathway that their identifiers have in BiGG, VMH, KEGG or MetaCyc, so a group may be only a fragment of its pathway.

- NAD + CoA + 3-Oxopropanoate <-> NADH + CO2 + Acetyl-CoA in the cytosol. 3-Oxopropanoate:NAD+ oxidoreductase (decarboxylating, CoA-acetylating) (EC 1.2.1.18, 1.2.1.27), encoded by MXAN_RS00605.
- 3-Hydroxypropanoyl-CoA <-> H2O + Acrylyl-CoA in the cytosol. 3-Hydroxypropionyl-CoA hydro-lyase (EC 4.2.1.116, 4.2.1.17), encoded by MXAN_RS26890 and MXAN_RS09865 and MXAN_RS31985 and MXAN_RS34655 and MXAN_RS19145 and MXAN_RS33820 and fadJ and MXAN_RS27100.
- L-Aspartate + H+ -> CO2 + beta-Alanine in the cytosol. L-aspartate 1-carboxy-lyase (beta-alanine-forming) (EC 4.1.1.11, 4.1.1.15), encoded by panD.
- NADH + 2 H+ + beta-Alanine <-> H2O + NAD + 3-Aminopropanal in the cytosol. 3-aminopropanal:NAD+ oxidoreductase (EC 1.2.1.-, 1.2.1.19, 1.2.1.3), encoded by MXAN_RS03040 and adh and MXAN_RS03035 and MXAN_RS33815 and MXAN_RS35765.
- ATP + beta-Alanine + Pantoate -> PPi + AMP + 2 H+ + PAN in the cytosol. (R)-Pantoate:beta-alanine ligase (AMP-forming) (EC 6.3.2.1), encoded by panC.

Genes: MXAN_RS00605, MXAN_RS26890, MXAN_RS09865, MXAN_RS31985, MXAN_RS34655, MXAN_RS19145, MXAN_RS33820, fadJ, MXAN_RS27100, panD, MXAN_RS03040, adh, MXAN_RS03035, MXAN_RS33815, MXAN_RS35765, panC